One subsystem of Bifidobacterium_asteroides_PRL2011GF (mSoraya/microbial_interactions), a genome-scale metabolic model of Bifidobacterium asteroides PRL2011: 7 reactions and 6 genes.
The model file names no subsystems; reactions are grouped by the subsystem or pathway that their identifiers have in BiGG, VMH, KEGG or MetaCyc, so a group may be only a fragment of its pathway.

- L-Arabinose + H+ + NADPH ⇌ NADP+ + L Arabinitol in the cytosol. Arabinose reductase (EC 1.1.1.2, 1.1.1.21), encoded by WP_015021645.1.
- 2 Glyoxylate + H+ → CO2 + 2 Hydroxy 3 oxopropanoate in the cytosol. Glyoxalate carboligase (EC 4.1.1.47), encoded by WP_015022468.1.
- (R)-Glycerate + NAD+ ⇌ H+ + NADH + 2 Hydroxy 3 oxopropanoate in the cytosol. 2 hydroxy 3 oxopropionate reductase  NAD (EC 1.1.1, 1.1.1.60), no gene assigned.
- 3 H2O + Alpha L Arabinan → 3 L-Arabinose in the extracellular space. Alpha N arabinofuranosidase, encoded by WP_015021739.1 or WP_015022541.1.
- 2 H2O + Dextrin → 2 D-Glucose in the cytosol. Maltodextrin glucosidase  dextrin, encoded by WP_015021167.1.
- Beta D glucose 6 phosphate ⇌ Beta D Glucose 1 phosphate in the cytosol. B phosphoglucomutase (EC 5.4.2.6), no gene assigned.
- H2O + Salicin 6-phosphate → D-Glucose 6-phosphate + 2 Hydroxymethyl phenol in the cytosol. Salicin 6 phosphate glucohydrolase (EC 3.2.1.86), encoded by WP_015021584.1.

Genes: WP_015021645.1, WP_015022468.1, WP_015021739.1, WP_015022541.1, WP_015021167.1, WP_015021584.1

Subsystem: Carbohydrates and related molecules